Propanoate metabolism in Prevotella sp. UBA7263 & UBA7283 & RUG423 & RUG136 & RUG144 (metagenomic species pangenome msp_1981)
Subsystem of Gut microbiome atlas model msp_1981, a genome-scale metabolic model of Prevotella sp. UBA7263 & UBA7283 & RUG423 & RUG136 & RUG144 (metagenomic species pangenome msp_1981). It holds 3 reactions.
The model file names no subsystems; reactions are grouped by the subsystem or pathway that their identifiers have in BiGG, VMH, KEGG or MetaCyc, so a group may be only a fragment of its pathway.

1. Acetyl-CoA:formate C-acetyltransferase (rxn04794), EC 2.3.1.54
   CoA + 2-Oxobutyrate -> Formate + Propionyl-CoA  (cytosol)

2. acetyl-CoA:phosphate acetyltransferase (rxn00670), EC 2.3.1.8
   Phosphate + H+ + Propionyl-CoA <-> CoA + Propionyl phosphate  (cytosol)

3. ATP:acetate phosphotransferase (rxn00985), EC 2.7.2.1, 2.7.2.15
   ADP + Propionyl phosphate -> ATP + H+ + Propionate  (cytosol)